A KEGG organism pathway
Organism: Actinobacillus pleuropneumoniae AP76 (serotype 7) (Prokaryotes > Bacteria > other Gammaproteobacteria > Actinobacillus) (part 2 of 2)
The steps and any description are KEGG's general ones. This genome's genes are matched to them by orthology.

Further reactions
* Anthraniloyl-CoA <=> 2-Methylquinolin-4-ol. Anthraniloyl-CoA + 2 Malonyl-CoA <=> 2-Methylquinolin-4-ol + 3 CO2 + 3 CoA (R12049, EC 2.3.1.-). Catalysed by acyl carrier protein: acpP (APP7_1905).
* Indoleglycerol phosphate <=> Indole. Indoleglycerol phosphate <=> Indole + D-Glyceraldehyde 3-phosphate (R02340, EC 4.2.1.20). Catalysed by tryptophan synthase alpha chain: trpA; tryptophan synthase beta chain: trpB.
* L-Methionine <=> S-Adenosyl-L-methionine. Orthophosphate + Diphosphate + S-Adenosyl-L-methionine <=> ATP + L-Methionine + H2O (R00177, EC 2.5.1.6). Catalysed by S-adenosylmethionine synthetase: metK (APP7_1138).
* (S)-Malate <=> Oxaloacetate. (S)-Malate + NAD+ <=> Oxaloacetate + NADH + H+ (R00342, EC 1.1.1.37). Catalysed by malate dehydrogenase: mdh (APP7_1347).
* L-Arogenate <=> L-Phenylalanine. L-Arogenate <=> L-Phenylalanine + H2O + CO2 (R00691, EC 4.2.1.51). Catalysed by chorismate mutase / prephenate dehydratase: pheA.
* L-Glutamate + L-Cysteine => gamma-L-Glutamyl-L-cysteine. ATP + L-Glutamate + L-Cysteine <=> ADP + Orthophosphate + gamma-L-Glutamyl-L-cysteine (R00894, EC 6.3.2.2). Catalysed by glutamate---cysteine ligase: gshA (APP7_1525).
* trans,trans-Farnesyl diphosphate <=> di-trans,poly-cis-Undecaprenyl diphosphate. trans,trans-Farnesyl diphosphate + 8 Isopentenyl diphosphate <=> di-trans,poly-cis-Undecaprenyl diphosphate + 8 Diphosphate (R06447, EC 2.5.1.31). Catalysed by undecaprenyl diphosphate synthase: uppS (APP7_0438).
* trans,trans-Farnesyl diphosphate <=> all-trans-Octaprenyl diphosphate. trans,trans-Farnesyl diphosphate + 5 Isopentenyl diphosphate <=> all-trans-Octaprenyl diphosphate + 5 Diphosphate (R09248, EC 2.5.1.90). Catalysed by octaprenyl-diphosphate synthase: ispB (APP7_2082).
* Acyl-carrier protein + Malonyl-CoA <=> Malonyl-[acyl-carrier protein]. Malonyl-CoA + Acyl-carrier protein <=> CoA + Malonyl-[acyl-carrier protein] (R01626, EC 2.3.1.39). Catalysed by [acyl-carrier-protein] S-malonyltransferase: fabD (APP7_2080).
* Acetyl-CoA <=> Malonyl-CoA. ATP + Acetyl-CoA + HCO3- <=> ADP + Orthophosphate + Malonyl-CoA (R00742, EC 6.4.1.2). Catalysed by acetyl-CoA carboxylase, biotin carboxylase subunit: accC (APP7_1955); acetyl-CoA carboxylase carboxyl transferase subunit alpha: accA (APP7_1546); acetyl-CoA carboxylase carboxyl transferase subunit beta: accD (APP7_0676); acetyl-CoA carboxylase biotin carboxyl carrier protein: accB (APP7_1954).
* Acetaldehyde <=> Acetate. Acetaldehyde + NAD+ + H2O <=> Acetate + NADH + H+ (R00710, EC 1.2.1.3). Catalysed by aldehyde dehydrogenase (NAD+): aldA (APP7_2098).
* Propanoyl-CoA + Acetyl-CoA <=> 2-Methylacetoacetyl-CoA. Propanoyl-CoA + Acetyl-CoA <=> CoA + 2-Methylacetoacetyl-CoA (R00927, EC 2.3.1.16). Catalysed by acetyl-CoA acyltransferase: fadI.
* Malonyl-CoA <=> Dodecanoyl-[acyl-carrier protein]. Malonyl-CoA + Acetyl-CoA <=> Dodecanoyl-[acyl-carrier protein] (R11671). Catalysed by 3-oxoacyl-[acyl-carrier protein] reductase: fabG (APP7_2079); enoyl-[acyl-carrier protein] reductase I: fabI (APP7_0798); [acyl-carrier-protein] S-malonyltransferase: fabD.
* L-Aspartate <=> Oxaloacetate. L-Aspartate + 2-Oxoglutarate <=> Oxaloacetate + L-Glutamate (R00355, EC 2.6.1.1). Catalysed by aspartate aminotransferase: aspC.
* Oxaloacetate <=> Phosphoenolpyruvate. ATP + Oxaloacetate <=> ADP + Phosphoenolpyruvate + CO2 (R00341, EC 4.1.1.49). Catalysed by phosphoenolpyruvate carboxykinase (ATP): pckA (APP7_0859).
* Phosphoenolpyruvate + Glycerone <=> Pyruvate + Glycerone phosphate (R01012, EC 2.7.1.121). Catalysed by phosphoenolpyruvate---glycerone phosphotransferase subunit DhaK: dhaK (APP7_0083).
* Pyruvate <=> Phosphoenolpyruvate. ATP + Pyruvate <=> ADP + Phosphoenolpyruvate (R00200, EC 2.7.1.40). Catalysed by pyruvate kinase: pykA (APP7_0189).
* Pyruvate <=> Acetyl-CoA. Pyruvate + CoA + NAD+ <=> Acetyl-CoA + CO2 + NADH + H+ (R00209, EC 1.2.1.104). Catalysed by pyruvate dehydrogenase E1 component: aceE (APP7_0834); dihydrolipoyl dehydrogenase: lpdA; pyruvate dehydrogenase E2 component (dihydrolipoyllysine-residue acetyltransferase): aceF (APP7_0833).
* 4-Coumarate <=> 4-Hydroxystyrene. 4-Coumarate <=> 4-Hydroxystyrene + CO2 (R02952, EC 4.1.1.102). Catalysed by flavin prenyltransferase: ubiX.
* L-Tyrosine <=> 3-(4-Hydroxyphenyl)pyruvate. L-Tyrosine + 2-Oxoglutarate <=> 3-(4-Hydroxyphenyl)pyruvate + L-Glutamate (R00734, EC 2.6.1.1, 2.6.1.9). Catalysed by aspartate aminotransferase: aspC; histidinol-phosphate aminotransferase: hisC.
* Dimethylallyl diphosphate <=> tRNA containing 6-isopentenyladenosine. Dimethylallyl diphosphate + tRNA adenine <=> Diphosphate + tRNA containing 6-isopentenyladenosine (R01122, EC 2.5.1.75). Catalysed by tRNA dimethylallyltransferase: miaA (APP7_2048).
* Dimethylallyl diphosphate <=> 1-Hydroxy-2-methyl-2-butenyl 4-diphosphate. Dimethylallyl diphosphate + 2 Oxidized ferredoxin + H2O <=> 1-Hydroxy-2-methyl-2-butenyl 4-diphosphate + 2 Reduced ferredoxin + 2 H+ (R08210, EC 1.17.7.4). Catalysed by 4-hydroxy-3-methylbut-2-en-1-yl diphosphate reductase: ispH.
* Menaquinone <=> Menaquinol. Menaquinone + H+ + NADH <=> Menaquinol + NAD+ (R02964, EC 1.6.5.2). Catalysed by NAD(P)H dehydrogenase (quinone): APP7_1501.
* Phylloquinol <=> Phylloquinone. Phylloquinone + NADH + H+ <=> Phylloquinol + NAD+ (R03816, EC 1.6.5.2). Catalysed by NAD(P)H dehydrogenase (quinone): APP7_1501.
* L-Valine <=> 3-Methyl-2-oxobutanoic acid. L-Valine + Pyruvate <=> 3-Methyl-2-oxobutanoic acid + L-Alanine (R01215, EC 2.6.1.66). Catalysed by alanine-synthesizing transaminase: APP7_1099.
* 2-Oxoglutarate <=> Succinyl-CoA. 2-Oxoglutarate + CoA + NAD+ <=> Succinyl-CoA + CO2 + NADH + H+ (R08549, EC 1.2.1.105). Catalysed by 2-oxoglutarate dehydrogenase E1 component: sucA (APP7_0532); dihydrolipoyl dehydrogenase: lpdA; 2-oxoglutarate dehydrogenase E2 component (dihydrolipoamide succinyltransferase): sucB (APP7_0531).
* L-Glutamate <=> L-Glutamyl 5-phosphate. ATP + L-Glutamate <=> ADP + L-Glutamyl 5-phosphate (R00239, EC 2.7.2.11). Catalysed by glutamate 5-kinase: proB (APP7_0943).
* L-Glutamate <=> N-Acetyl-L-glutamate. Acetyl-CoA + L-Glutamate <=> CoA + N-Acetyl-L-glutamate (R00259, EC 2.3.1.1). Catalysed by amino-acid N-acetyltransferase: argA (APP7_0740).
* N-Acetyl-L-glutamate <=> N-Acetyl-L-glutamate 5-phosphate. ATP + N-Acetyl-L-glutamate <=> ADP + N-Acetyl-L-glutamate 5-phosphate (R02649, EC 2.7.2.8). Catalysed by acetylglutamate kinase: argB (APP7_0244).
* L-Glutamate + L-Aspartate 4-semialdehyde <=> 2-Oxoglutarate + L-2,4-Diaminobutanoate (R06977, EC 2.6.1.76). Catalysed by diaminobutyrate-2-oxoglutarate transaminase: dat (APP7_2062).
* Links L-2,4-Diaminobutanoate and 1,3-Diaminopropane. L-2,4-Diaminobutanoate <=> 1,3-Diaminopropane + CO2 (R07650, EC 4.1.1.86). Catalysed by L-2,4-diaminobutyrate decarboxylase: ddc (APP7_2063).
* Uroporphyrinogen I <=> Coproporphyrinogen I. Uroporphyrinogen I <=> Coproporphyrinogen I + 4 CO2 (R04972, EC 4.1.1.37). Catalysed by uroporphyrinogen decarboxylase: hemE.
* Heme <=> Biliverdin-IX-delta. Heme + 3 Reduced acceptor + 3 Oxygen <=> Biliverdin-IX-delta + CO + Fe2+ + 3 Acceptor + 3 H2O (R11816, EC 1.14.99.58). Catalysed by heme oxygenase (biliverdin-IX-beta and delta-forming): hugZ (APP7_1104).
* 3-Phospho-D-glycerate <=> 3-Phospho-D-glyceroyl phosphate. ATP + 3-Phospho-D-glycerate <=> ADP + 3-Phospho-D-glyceroyl phosphate (R01512, EC 2.7.2.3). Catalysed by phosphoglycerate kinase: pgk (APP7_1300).
* 3-Phospho-D-glycerate <=> 3-Phosphonooxypyruvate. 3-Phospho-D-glycerate + NAD+ <=> 3-Phosphonooxypyruvate + NADH + H+ (R01513, EC 1.1.1.95). Catalysed by D-3-phosphoglycerate dehydrogenase / 2-oxoglutarate reductase: serA (APP7_1457).
* L-Serine <=> Pyruvate. L-Serine <=> Pyruvate + Ammonia (R00220, EC 4.3.1.17, 4.3.1.19). Catalysed by L-serine dehydratase: sdaA (APP7_0915); threonine dehydratase: ilvA (APP7_1460).
* L-Serine <=> O-Phospho-L-serine. O-Phospho-L-serine + H2O <=> L-Serine + Orthophosphate (R00582, EC 3.1.3.3). Catalysed by phosphoserine phosphatase: serB (APP7_1279).
* O-Phospho-L-serine <=> 3-Phosphonooxypyruvate. O-Phospho-L-serine + 2-Oxoglutarate <=> 3-Phosphonooxypyruvate + L-Glutamate (R04173, EC 2.6.1.52). Catalysed by phosphoserine aminotransferase: serC (APP7_0744).
* L-Cystathionine <=> L-Homocysteine. L-Cystathionine + H2O <=> L-Homocysteine + Ammonia + Pyruvate (R01286, EC 4.4.1.13). Catalysed by cysteine-S-conjugate beta-lyase: metC (APP7_0325).
* 2-(2'-Methylthio)ethylmalic acid <=> 3-(2'-Methylthio)ethylmalic acid (R08620, EC 4.2.1.170). Catalysed by 3-isopropylmalate/(R)-2-methylmalate dehydratase large subunit: leuC.
* 2-Oxo-5-methylthiopentanoic acid <=> Homomethionine. 2-Oxo-5-methylthiopentanoic acid + L-Amino acid <=> Homomethionine + 2-Oxo acid (R08622, EC 2.6.1.-). Catalysed by branched-chain amino acid aminotransferase: ilvE.
* L-Homocysteine <=> L-Methionine. 5-Methyltetrahydropteroyltri-L-glutamate + L-Homocysteine <=> Tetrahydropteroyltri-L-glutamate + L-Methionine (R04405, EC 2.1.1.14). Catalysed by 5-methyltetrahydropteroyltriglutamate--homocysteine methyltransferase: metE (APP7_1214).
* D-Glycerate <=> 2-Phospho-D-glycerate. D-Glycerate + ATP <=> 2-Phospho-D-glycerate + ADP (R08572, EC 2.7.1.165). Catalysed by glycerate 2-kinase: glxK (APP7_0144).
* 2-Phospho-D-glycerate <=> Phosphoenolpyruvate. 2-Phospho-D-glycerate <=> Phosphoenolpyruvate + H2O (R00658, EC 4.2.1.11). Catalysed by enolase 1/2/3: eno (APP7_1171).
* 2-Phospho-D-glycerate <=> 3-Phospho-D-glycerate (R01518, EC 5.4.2.11). Catalysed by 2,3-bisphosphoglycerate-dependent phosphoglycerate mutase: gpmA (APP7_0889).
* Ammonia <=> Carbamoyl phosphate. ATP + Ammonia + HCO3- <=> ADP + Carbamoyl phosphate + H2O (R00150, EC 2.7.2.2). Catalysed by carbamate kinase: arcC (APP7_1369).
* L-Proline <=> (S)-1-Pyrroline-5-carboxylate. L-Proline + NAD+ <=> (S)-1-Pyrroline-5-carboxylate + NADH + H+ (R01248, EC 1.5.1.2). Catalysed by pyrroline-5-carboxylate reductase: proC (APP7_0162).
* L-Proline <=> (S)-1-Pyrroline-5-carboxylate. L-Proline + NADP+ <=> (S)-1-Pyrroline-5-carboxylate + NADPH + H+ (R01251, EC 1.5.1.2). Catalysed by pyrroline-5-carboxylate reductase: proC.
* L-Proline <=> (S)-1-Pyrroline-5-carboxylate. L-Proline + Quinone <=> (S)-1-Pyrroline-5-carboxylate + Hydroquinone (R01253, EC 1.5.5.2). Catalysed by RHH-type transcriptional regulator, proline utilization regulon repressor / proline dehydrogenase / delta 1-pyrroline-5-carboxylate dehydrogenase: putA (APP7_0106).
* ATP + Glycerol <=> ADP + sn-Glycerol 3-phosphate (R00847, EC 2.7.1.30). Catalysed by glycerol kinase: glpK (APP7_0399).
* Links D-Glyceraldehyde and D-Glycerate. D-Glyceraldehyde + NAD+ + H2O <=> D-Glycerate + NADH + H+ (R01752, EC 1.2.1.3). Catalysed by aldehyde dehydrogenase (NAD+): aldA.
* CDP-diacylglycerol <=> Phosphatidylserine. CDP-diacylglycerol + L-Serine <=> CMP + Phosphatidylserine (R01800, EC 2.7.8.8). Catalysed by CDP-diacylglycerol---serine O-phosphatidyltransferase: pssA (APP7_0043).
* Phosphatidylserine <=> Phosphatidylethanolamine. Phosphatidylserine <=> Phosphatidylethanolamine + CO2 (R02055, EC 4.1.1.65). Catalysed by phosphatidylserine decarboxylase: psd (APP7_1532).
* Phosphatidate <=> CDP-diacylglycerol. CTP + Phosphatidate <=> Diphosphate + CDP-diacylglycerol (R01799, EC 2.7.7.41). Catalysed by phosphatidate cytidylyltransferase: cdsA (APP7_0437).
* Phosphatidate <=> 1-Acyl-sn-glycerol 3-phosphate. Phosphatidate + CoA <=> 1-Acyl-sn-glycerol 3-phosphate + Acyl-CoA (R02241, EC 2.3.1.51). Catalysed by 1-acyl-sn-glycerol-3-phosphate acyltransferase: plsC (APP7_1548).
* 1,2-Diacyl-sn-glycerol <=> Phosphatidate. ATP + 1,2-Diacyl-sn-glycerol <=> ADP + Phosphatidate (R02240, EC 2.7.1.107). Catalysed by diacylglycerol kinase (ATP): dgkA (APP7_0829).
* ADP <=> ATP. ATP + NDP <=> ADP + Nucleoside triphosphate (R00331, EC 2.7.4.6). Catalysed by nucleoside-diphosphate kinase: ndk (APP7_0356).
* L-Glutamate 5-semialdehyde <=> L-Glutamyl 5-phosphate. L-Glutamate 5-semialdehyde + Orthophosphate + NADP+ <=> L-Glutamyl 5-phosphate + NADPH + H+ (R03313, EC 1.2.1.41). Catalysed by glutamate-5-semialdehyde dehydrogenase: proA (APP7_2039).
* N-Acetyl-L-glutamate 5-semialdehyde <=> N-Acetyl-L-glutamate 5-phosphate. N-Acetyl-L-glutamate 5-semialdehyde + Orthophosphate + NADP+ <=> N-Acetyl-L-glutamate 5-phosphate + NADPH + H+ (R03443, EC 1.2.1.38). Catalysed by N-acetyl-gamma-glutamyl-phosphate reductase: argC (APP7_0243).
* sn-Glycerol 3-phosphate <=> Glycerone phosphate. sn-Glycerol 3-phosphate + NAD+ <=> Glycerone phosphate + NADH + H+ (R00842, EC 1.1.1.94). Catalysed by glycerol-3-phosphate dehydrogenase (NAD(P)+): gpsA (APP7_1570).
* sn-Glycerol 3-phosphate <=> Glycerone phosphate. sn-Glycerol 3-phosphate + NADP+ <=> Glycerone phosphate + NADPH + H+ (R00844, EC 1.1.1.94). Catalysed by glycerol-3-phosphate dehydrogenase (NAD(P)+): gpsA.
* sn-Glycerol 3-phosphate <=> Glycerone phosphate. sn-Glycerol 3-phosphate + FAD <=> Glycerone phosphate + FADH2 (R00848, EC 1.1.5.3). Catalysed by glycerol-3-phosphate dehydrogenase: glpA (APP7_0403); glycerol-3-phosphate dehydrogenase subunit B: glpB (APP7_0404); glycerol-3-phosphate dehydrogenase subunit C: glpC (APP7_0405).
* sn-Glycerol 3-phosphate <=> 1-Acyl-sn-glycerol 3-phosphate. sn-Glycerol 3-phosphate + Acyl-CoA <=> 1-Acyl-sn-glycerol 3-phosphate + CoA (R00851, EC 2.3.1.15). Catalysed by glycerol-3-phosphate O-acyltransferase: plsB (APP7_1164).
* sn-Glycerol 3-phosphate <=> 1-Acyl-sn-glycerol 3-phosphate. Acyl phosphate + sn-Glycerol 3-phosphate <=> 1-Acyl-sn-glycerol 3-phosphate + Orthophosphate (R12241, EC 2.3.1.275). Catalysed by acyl phosphate:glycerol-3-phosphate acyltransferase: APP7_1393.
* D-Ribulose 5-phosphate <=> D-Xylulose 5-phosphate (R01529, EC 5.1.3.1). Catalysed by ribulose-phosphate 3-epimerase: rpe (APP7_1906).
* 2-Polyprenyl-6-methoxyphenol <=> 2-Polyprenyl-6-methoxy-1,4-benzoquinone. 2-Polyprenyl-6-methoxyphenol + Oxygen <=> 2-Polyprenyl-6-methoxy-1,4-benzoquinone + H2O (R08773, EC 1.14.13.-). Catalysed by 2-octaprenyl-6-methoxyphenol hydroxylase: APP7_0334.
* 2-Polyprenyl-6-methoxy-1,4-benzoquinone <=> 2-Polyprenyl-3-methyl-6-methoxy-1,4-benzoquinone. 2-Polyprenyl-6-methoxy-1,4-benzoquinone + S-Adenosyl-L-methionine <=> 2-Polyprenyl-3-methyl-6-methoxy-1,4-benzoquinone + S-Adenosyl-L-homocysteine (R08774). Catalysed by demethylmenaquinone methyltransferase / 2-methoxy-6-polyprenyl-1,4-benzoquinol methylase: ubiE.
* 2-Polyprenyl-3-methyl-6-methoxy-1,4-benzoquinone <=> 2-Polyprenyl-3-methyl-5-hydroxy-6-methoxy-1,4-benzoquinone. 2-Polyprenyl-3-methyl-6-methoxy-1,4-benzoquinone + Reduced acceptor + Oxygen <=> 2-Polyprenyl-3-methyl-5-hydroxy-6-methoxy-1,4-benzoquinone + Acceptor + H2O (R08775, EC 1.14.13.-). Catalysed by 3-demethoxyubiquinol 3-hydroxylase: ubiF.
* D-Fructose 6-phosphate <=> D-Fructose 1,6-bisphosphate. ATP + D-Fructose 6-phosphate <=> ADP + D-Fructose 1,6-bisphosphate (R00756, EC 2.7.1.11). Catalysed by 6-phosphofructokinase 1: pfkA (APP7_1182).
* D-Fructose 1,6-bisphosphate <=> Glycerone phosphate + D-Glyceraldehyde 3-phosphate (R01068, EC 4.1.2.13). Catalysed by fructose-bisphosphate aldolase, class II: fba (APP7_1299).
* D-Glyceraldehyde 3-phosphate <=> Glycerone phosphate (R01015, EC 5.3.1.1). Catalysed by triosephosphate isomerase (TIM): tpiA (APP7_2014).
* D-Glyceraldehyde 3-phosphate <=> 3-Phospho-D-glyceroyl phosphate. D-Glyceraldehyde 3-phosphate + Orthophosphate + NAD+ <=> 3-Phospho-D-glyceroyl phosphate + NADH + H+ (R01061, EC 1.2.1.12). Catalysed by glyceraldehyde 3-phosphate dehydrogenase (phosphorylating): gapA (APP7_0509).
* D-Glyceraldehyde 3-phosphate + D-Fructose 6-phosphate <=> D-Erythrose 4-phosphate + D-Xylulose 5-phosphate. D-Fructose 6-phosphate + D-Glyceraldehyde 3-phosphate <=> D-Erythrose 4-phosphate + D-Xylulose 5-phosphate (R01067, EC 2.2.1.1). Catalysed by transketolase: tktA (APP7_1039).
* D-Glyceraldehyde 3-phosphate + Sedoheptulose 7-phosphate <=> D-Xylulose 5-phosphate + D-Ribose 5-phosphate. Sedoheptulose 7-phosphate + D-Glyceraldehyde 3-phosphate <=> D-Ribose 5-phosphate + D-Xylulose 5-phosphate (R01641, EC 2.2.1.1). Catalysed by transketolase: tktA.
* D-Ribose 5-phosphate <=> 5-Phospho-alpha-D-ribose 1-diphosphate. ATP + D-Ribose 5-phosphate <=> AMP + 5-Phospho-alpha-D-ribose 1-diphosphate (R01049, EC 2.7.6.1). Catalysed by ribose-phosphate pyrophosphokinase: prsA (APP7_0836).
* D-Ribose 5-phosphate <=> D-Ribulose 5-phosphate (R01056, EC 5.3.1.6). Catalysed by ribose 5-phosphate isomerase A: rpiA (APP7_1458).
* D-Glyceraldehyde 3-phosphate + Sedoheptulose 7-phosphate <=> D-Erythrose 4-phosphate + D-Fructose 6-phosphate. Sedoheptulose 7-phosphate + D-Glyceraldehyde 3-phosphate <=> D-Erythrose 4-phosphate + D-Fructose 6-phosphate (R08575, EC 2.2.1.2). Catalysed by transaldolase: mipB (APP7_0062).
* D-Fructose 6-phosphate <=> D-Fructose 1,6-bisphosphate. D-Fructose 1,6-bisphosphate + H2O <=> D-Fructose 6-phosphate + Orthophosphate (R00762, EC 3.1.3.11). Catalysed by fructose-1,6-bisphosphatase II: glpX (APP7_0670); fructose-1,6-bisphosphatase I: fbp (APP7_1455).
* 2-Oxoadipate <=> Glutaryl-CoA. 2-Oxoadipate + CoA + NAD+ <=> Glutaryl-CoA + CO2 + NADH + H+ (R01933, EC 1.2.1.-). Catalysed by dihydrolipoyl dehydrogenase: lpdA; 2-oxoglutarate dehydrogenase E2 component (dihydrolipoamide succinyltransferase): sucB.
* Indole <=> L-Tryptophan. L-Serine + Indole <=> L-Tryptophan + H2O (R00674, EC 4.2.1.20). Catalysed by tryptophan synthase alpha chain: trpA; tryptophan synthase beta chain: trpB.
* Prephenate <=> 3-(4-Hydroxyphenyl)pyruvate. Prephenate + NAD+ <=> 3-(4-Hydroxyphenyl)pyruvate + CO2 + NADH + H+ (R01728, EC 1.3.1.12). Catalysed by chorismate mutase / prephenate dehydrogenase: tyrA.
* (S)-Malate <=> Oxaloacetate. (S)-Malate + Quinone <=> Oxaloacetate + Hydroquinone (R00361, EC 1.1.5.4). Catalysed by malate dehydrogenase (quinone): mqo (APP7_1519).
* (S)-Malate <=> Fumarate. (S)-Malate <=> Fumarate + H2O (R01082, EC 4.2.1.2). Catalysed by fumarate hydratase, class II: fumC (APP7_1842).
* alpha-D-Glucose 6-phosphate <=> beta-D-Glucose 6-phosphate (R02739, EC 5.1.3.15, 5.3.1.9). Catalysed by glucose-6-phosphate 1-epimerase: APP7_2008; glucose-6-phosphate isomerase: pgi (APP7_1195).
* beta-D-Glucose 6-phosphate <=> D-Glucono-1,5-lactone 6-phosphate. beta-D-Glucose 6-phosphate + NADP+ <=> D-Glucono-1,5-lactone 6-phosphate + NADPH + H+ (R02736, EC 1.1.1.363, 1.1.1.49). Catalysed by glucose-6-phosphate 1-dehydrogenase: zwf (APP7_1362).
* D-Glucono-1,5-lactone 6-phosphate <=> 6-Phospho-D-gluconate. D-Glucono-1,5-lactone 6-phosphate + H2O <=> 6-Phospho-D-gluconate (R02035, EC 3.1.1.31). Catalysed by 6-phosphogluconolactonase: pgl (APP7_1361).
* 6-Phospho-D-gluconate <=> D-Ribulose 5-phosphate. 6-Phospho-D-gluconate + NADP+ <=> D-Ribulose 5-phosphate + CO2 + NADPH + H+ (R01528, EC 1.1.1.44). Catalysed by 6-phosphogluconate dehydrogenase: gnd (APP7_1357).
* 6-Phospho-D-gluconate <=> D-Ribulose 5-phosphate. 6-Phospho-D-gluconate + NAD+ <=> D-Ribulose 5-phosphate + CO2 + NADH + H+ (R10221, EC 1.1.1.343). Catalysed by 6-phosphogluconate dehydrogenase: gnd.
* beta-D-Glucose 6-phosphate <=> D-Glucono-1,5-lactone 6-phosphate. beta-D-Glucose 6-phosphate + NAD+ <=> D-Glucono-1,5-lactone 6-phosphate + NADH + H+ (R10907, EC 1.1.1.363). Catalysed by glucose-6-phosphate 1-dehydrogenase: zwf.
* alpha-D-Glucose 6-phosphate <=> beta-D-Fructose 6-phosphate (R02740, EC 5.3.1.9). Catalysed by glucose-6-phosphate isomerase: pgi.
* alpha-D-Glucose 6-phosphate <=> D-Fructose 6-phosphate (R13199, EC 5.3.1.9). Catalysed by glucose-6-phosphate isomerase: pgi.
* D-Glucono-1,5-lactone <=> D-Gluconic acid. D-Glucono-1,5-lactone + H2O <=> D-Gluconic acid (R01519, EC 3.1.1.17). Catalysed by gluconolactonase: APP7_1627.
* D-Gluconic acid <=> 6-Phospho-D-gluconate. ATP + D-Gluconic acid <=> ADP + 6-Phospho-D-gluconate (R01737, EC 2.7.1.12). Catalysed by gluconokinase: gntK (APP7_1726).
* D-Glucose 6-phosphate <=> D-Fructose 6-phosphate (R00771, EC 5.3.1.9). Catalysed by glucose-6-phosphate isomerase: pgi.
* 1D-myo-Inositol 3-phosphate <=> myo-Inositol. 1D-myo-Inositol 3-phosphate + H2O <=> myo-Inositol + Orthophosphate (R01187, EC 3.1.3.25). Catalysed by myo-inositol-1(or 4)-monophosphatase: suhB (APP7_0209).
* Starch <=> D-Glucose 1-phosphate. Starch + Orthophosphate <=> Amylose + D-Glucose 1-phosphate (R02111, EC 2.4.1.1). Catalysed by glycogen phosphorylase: glgP (APP7_0355), malP (APP7_1282); 4-alpha-glucanotransferase: malQ (APP7_1290).
* L-Homoserine <=> O-Succinyl-L-homoserine. Succinyl-CoA + L-Homoserine <=> CoA + O-Succinyl-L-homoserine (R01777, EC 2.3.1.46). Catalysed by homoserine O-acetyltransferase/O-succinyltransferase: metX (APP7_0516).
* O-Succinyl-L-homoserine <=> Succinate + L-Cystathionine. O-Succinyl-L-homoserine + L-Cysteine <=> L-Cystathionine + Succinate (R03260, EC 2.5.1.48). Catalysed by cystathionine gamma-synthase: metB (APP7_0723).
* Succinate <=> Succinyl-CoA. ATP + Succinate + CoA <=> ADP + Orthophosphate + Succinyl-CoA (R00405, EC 6.2.1.5). Catalysed by succinyl-CoA synthetase alpha subunit: sucD (APP7_0528); succinyl-CoA synthetase beta subunit: sucC (APP7_0529).
* Succinate <=> Fumarate. Quinone + Succinate <=> Hydroquinone + Fumarate (R02164, EC 1.3.5.1). Catalysed by succinate dehydrogenase flavoprotein subunit: frdA (APP7_1590); succinate dehydrogenase iron-sulfur subunit: frdB (APP7_1589); succinate dehydrogenase subunit C: frdC (APP7_1588); succinate dehydrogenase subunit D: frdD (APP7_1587).
* L-Threonine <=> 2-Oxobutanoate. L-Threonine <=> 2-Oxobutanoate + Ammonia (R00996, EC 4.3.1.19). Catalysed by threonine dehydratase: ilvA.
* Penicillin <=> Penicilloic acid. Penicillin + H2O <=> Penicilloic acid (R06363, EC 3.5.2.6). Catalysed by beta-lactamase class A: bla (APP7_A0003).
* Fe-coproporphyrin III <=> Coproporphyrin III. Fe-coproporphyrin III + 2 H+ <=> Coproporphyrin III + Fe2+ (R11329, EC 4.99.1.9). Catalysed by protoporphyrin/coproporphyrin ferrochelatase: hemH.
* Aminofructose 6-phosphate <=> Iminoerythrose 4-phosphate. Aminofructose 6-phosphate + D-Ribose 5-phosphate <=> Iminoerythrose 4-phosphate + Sedoheptulose 7-phosphate (R06590, EC 2.2.1.1). Catalysed by transketolase: tktA.
* AMP <=> ADP. ATP + AMP <=> 2 ADP (R00127, EC 2.7.4.3). Catalysed by adenylate kinase: adk (APP7_1349).
* IMP <=> 1-(5'-Phosphoribosyl)-5-formamido-4-imidazolecarboxamide. IMP + H2O <=> 1-(5'-Phosphoribosyl)-5-formamido-4-imidazolecarboxamide (R01127, EC 3.5.4.10). Catalysed by phosphoribosylaminoimidazolecarboxamide formyltransferase / IMP cyclohydrolase: purH (APP7_1011).
* IMP <=> Xanthosine 5'-phosphate. IMP + NAD+ + H2O <=> Xanthosine 5'-phosphate + NADH + H+ (R01130, EC 1.1.1.205). Catalysed by IMP dehydrogenase: guaB (APP7_0639).
* Xanthosine 5'-phosphate <=> Xanthine. Xanthosine 5'-phosphate + Diphosphate <=> Xanthine + 5-Phospho-alpha-D-ribose 1-diphosphate (R02142, EC 2.4.2.22, 2.4.2.8). Catalysed by hypoxanthine phosphoribosyltransferase: hpt (APP7_0722); xanthine phosphoribosyltransferase: gpt (APP7_0257).
* Xanthosine 5'-phosphate <=> Xanthosine. Xanthosine 5'-phosphate + H2O <=> Xanthosine + Orthophosphate (R02719, EC 3.1.3.5). Catalysed by 5'/3'-nucleotidase: surE (APP7_2016); 5'-nucleotidase / UDP-sugar diphosphatase: ushA (APP7_0830).
* Xanthosine <=> Xanthine. Xanthosine + Orthophosphate <=> Xanthine + alpha-D-Ribose 1-phosphate (R02297, EC 2.4.2.1). Catalysed by purine-nucleoside phosphorylase: deoD (APP7_1071).
* L-Asparagine <=> L-Aspartate. ATP + L-Aspartate + Ammonia <=> AMP + Diphosphate + L-Asparagine (R00483, EC 6.3.1.1). Catalysed by aspartate--ammonia ligase: asnA (APP7_1924).
* L-Asparagine <=> L-Aspartate. L-Asparagine + H2O <=> L-Aspartate + Ammonia (R00485, EC 3.5.1.1). Catalysed by L-asparaginase: ansB (APP7_0137), ansB (APP7_0700).
* Sulfate <=> Adenylyl sulfate. ATP + Sulfate <=> Diphosphate + Adenylyl sulfate (R00529, EC 2.7.7.4). Catalysed by sulfate adenylyltransferase subunit 1: cysN (APP7_1931); sulfate adenylyltransferase subunit 2: cysD (APP7_1932).
* N-Acetylornithine <=> L-Ornithine. N-Acetylornithine + H2O <=> Acetate + L-Ornithine (R00669, EC 3.5.1.16). Catalysed by acetylornithine deacetylase: argE (APP7_1143).
* Ethanol <=> Acetaldehyde. Ethanol + NAD+ <=> Acetaldehyde + NADH + H+ (R00754, EC 1.1.1.1). Catalysed by S-(hydroxymethyl)glutathione dehydrogenase / alcohol dehydrogenase: adhC (APP7_1259); acetaldehyde dehydrogenase / alcohol dehydrogenase: adhE (APP7_1068); alcohol dehydrogenase, propanol-preferring: adhI (APP7_2047).
* 5-Phosphoribosylamine <=> 5-Phospho-alpha-D-ribose 1-diphosphate. 5-Phosphoribosylamine + Diphosphate + L-Glutamate <=> L-Glutamine + 5-Phospho-alpha-D-ribose 1-diphosphate + H2O (R01072, EC 2.4.2.14). Catalysed by amidophosphoribosyltransferase: purF (APP7_0449).
* L-Leucine <=> 4-Methyl-2-oxopentanoate. L-Leucine + 2-Oxoglutarate <=> 4-Methyl-2-oxopentanoate + L-Glutamate (R01090, EC 2.6.1.42). Catalysed by branched-chain amino acid aminotransferase: ilvE.
* alpha-D-Glucose <=> beta-D-Glucose (R01602, EC 5.1.3.3). Catalysed by aldose 1-epimerase: galM (APP7_1049).
* (S)-3-Hydroxybutanoyl-CoA <=> Acetoacetyl-CoA. (S)-3-Hydroxybutanoyl-CoA + NAD+ <=> Acetoacetyl-CoA + NADH + H+ (R01975, EC 1.1.1.35). Catalysed by 3-hydroxyacyl-CoA dehydrogenase / enoyl-CoA hydratase / 3-hydroxybutyryl-CoA epimerase: fadJ (APP7_0947).
* N-Acetylornithine <=> N-Acetyl-L-glutamate 5-semialdehyde. N-Acetylornithine + 2-Oxoglutarate <=> N-Acetyl-L-glutamate 5-semialdehyde + L-Glutamate (R02283, EC 2.6.1.11). Catalysed by acetylornithine/N-succinyldiaminopimelate aminotransferase: argD (APP7_0245).
* (S)-3-Hydroxybutanoyl-CoA <=> Crotonoyl-CoA. (S)-3-Hydroxybutanoyl-CoA <=> Crotonoyl-CoA + H2O (R03026, EC 4.2.1.17). Catalysed by 3-hydroxyacyl-CoA dehydrogenase / enoyl-CoA hydratase / 3-hydroxybutyryl-CoA epimerase: fadJ.
* 5-Phosphoribosylamine <=> 5'-Phosphoribosylglycinamide. ATP + 5-Phosphoribosylamine + Glycine <=> ADP + Orthophosphate + 5'-Phosphoribosylglycinamide (R04144, EC 6.3.4.13). Catalysed by phosphoribosylamine---glycine ligase: purD (APP7_1231).
* 5'-Phosphoribosyl-N-formylglycinamide <=> 2-(Formamido)-N1-(5'-phosphoribosyl)acetamidine. ATP + 5'-Phosphoribosyl-N-formylglycinamide + L-Glutamine + H2O <=> ADP + Orthophosphate + 2-(Formamido)-N1-(5'-phosphoribosyl)acetamidine + L-Glutamate (R04463, EC 6.3.5.3). Catalysed by phosphoribosylformylglycinamidine synthase: purL (APP7_1743).
* 2-(Formamido)-N1-(5'-phosphoribosyl)acetamidine <=> Aminoimidazole ribotide. ATP + 2-(Formamido)-N1-(5'-phosphoribosyl)acetamidine <=> ADP + Orthophosphate + Aminoimidazole ribotide (R04208, EC 6.3.3.1). Catalysed by phosphoribosylformylglycinamidine cyclo-ligase: purM (APP7_1151).
* Aminoimidazole ribotide <=> 5-Carboxyamino-1-(5-phospho-D-ribosyl)imidazole. ATP + Aminoimidazole ribotide + HCO3- <=> ADP + Orthophosphate + 5-Carboxyamino-1-(5-phospho-D-ribosyl)imidazole (R07404, EC 6.3.4.18). Catalysed by 5-(carboxyamino)imidazole ribonucleotide synthase: purK (APP7_0701).
* 5-Carboxyamino-1-(5-phospho-D-ribosyl)imidazole <=> 1-(5-Phospho-D-ribosyl)-5-amino-4-imidazolecarboxylate (R07405, EC 5.4.99.18). Catalysed by 5-(carboxyamino)imidazole ribonucleotide mutase: purE (APP7_0699).
* 1-(5-Phospho-D-ribosyl)-5-amino-4-imidazolecarboxylate <=> 1-(5'-Phosphoribosyl)-5-amino-4-(N-succinocarboxamide)-imidazole. ATP + 1-(5-Phospho-D-ribosyl)-5-amino-4-imidazolecarboxylate + L-Aspartate <=> ADP + Orthophosphate + 1-(5'-Phosphoribosyl)-5-amino-4-(N-succinocarboxamide)-imidazole (R04591, EC 6.3.2.6). Catalysed by phosphoribosylaminoimidazole-succinocarboxamide synthase: purC (APP7_2105).
* 1-(5'-Phosphoribosyl)-5-amino-4-(N-succinocarboxamide)-imidazole <=> 1-(5'-Phosphoribosyl)-5-amino-4-imidazolecarboxamide. 1-(5'-Phosphoribosyl)-5-amino-4-(N-succinocarboxamide)-imidazole <=> Fumarate + 1-(5'-Phosphoribosyl)-5-amino-4-imidazolecarboxamide (R04559, EC 4.3.2.2). Catalysed by adenylosuccinate lyase: purB (APP7_0881).
* 1-(5'-Phosphoribosyl)-5-amino-4-imidazolecarboxamide <=> 1-(5'-Phosphoribosyl)-5-formamido-4-imidazolecarboxamide. 10-Formyltetrahydrofolate + 1-(5'-Phosphoribosyl)-5-amino-4-imidazolecarboxamide <=> Tetrahydrofolate + 1-(5'-Phosphoribosyl)-5-formamido-4-imidazolecarboxamide (R04560, EC 2.1.2.3). Catalysed by phosphoribosylaminoimidazolecarboxamide formyltransferase / IMP cyclohydrolase: purH.
* 5'-Phosphoribosylglycinamide <=> 5'-Phosphoribosyl-N-formylglycinamide. Formate + ATP + 5'-Phosphoribosylglycinamide <=> ADP + Orthophosphate + 5'-Phosphoribosyl-N-formylglycinamide (R06974, EC 6.3.1.21). Catalysed by phosphoribosylglycinamide formyltransferase 2: purT (APP7_1163).
* (2S,3S)-3-Hydroxy-2-methylbutanoyl-CoA <=> 2-Methylacetoacetyl-CoA. (2S,3S)-3-Hydroxy-2-methylbutanoyl-CoA + NAD+ <=> 2-Methylacetoacetyl-CoA + NADH + H+ (R04203, EC 1.1.1.35). Catalysed by 3-hydroxyacyl-CoA dehydrogenase / enoyl-CoA hydratase / 3-hydroxybutyryl-CoA epimerase: fadJ.
* (2S,3S)-3-Hydroxy-2-methylbutanoyl-CoA <=> 2-Methylbut-2-enoyl-CoA. (2S,3S)-3-Hydroxy-2-methylbutanoyl-CoA <=> 2-Methylbut-2-enoyl-CoA + H2O (R04204, EC 4.2.1.17). Catalysed by 3-hydroxyacyl-CoA dehydrogenase / enoyl-CoA hydratase / 3-hydroxybutyryl-CoA epimerase: fadJ.
* 2-Octaprenyl-6-methoxy-1,4-benzoquinone <=> 2-Octaprenyl-3-methyl-6-methoxy-1,4-benzoquinone. 2-Octaprenyl-6-methoxy-1,4-benzoquinone + S-Adenosyl-L-methionine <=> 2-Octaprenyl-3-methyl-6-methoxy-1,4-benzoquinone + S-Adenosyl-L-homocysteine (R04990). Catalysed by demethylmenaquinone methyltransferase / 2-methoxy-6-polyprenyl-1,4-benzoquinol methylase: ubiE.
* 2-Octaprenyl-3-methyl-5-hydroxy-6-methoxy-1,4-benzoquinone <=> Ubiquinone-8. 2-Octaprenyl-3-methyl-5-hydroxy-6-methoxy-1,4-benzoquinone + S-Adenosyl-L-methionine <=> Ubiquinone-8 + S-Adenosyl-L-homocysteine (R05614, EC 2.1.1.64). Catalysed by 2-polyprenyl-6-hydroxyphenyl methylase / 3-demethylubiquinone-9 3-methyltransferase: ubiG.
* UDP-glucose <=> D-Glucose 1-phosphate. UTP + D-Glucose 1-phosphate <=> Diphosphate + UDP-glucose (R00289, EC 2.7.7.9). Catalysed by UTP--glucose-1-phosphate uridylyltransferase: galU (APP7_0691).
* D-Fructose <=> D-Fructose 6-phosphate. ATP + D-Fructose <=> ADP + D-Fructose 6-phosphate (R00760, EC 2.7.1.4). Catalysed by fructokinase: scrK (APP7_2121).
* Sucrose <=> D-Fructose. Sucrose + H2O <=> D-Fructose + D-Glucose (R00801, EC 3.2.1.20, 3.2.1.26). Catalysed by alpha-glucosidase: APP7_1078; beta-fructofuranosidase: scrB (APP7_2120).
* Enzyme N6-(dihydrolipoyl)lysine + NAD+ <=> Enzyme N6-(lipoyl)lysine + NADH + H+ (R07618, EC 1.8.1.4). Catalysed by dihydrolipoyl dehydrogenase: lpdA.

Other genes on the map
* glpE (APP7_0079): thiosulfate sulfurtransferase GlpE [K02439; EC 2.8.1.1]
* plsX (APP7_1436): fatty acid/phospholipid synthesis protein PlsX [K03621; EC 2.3.1.274]

The pathway described above: Biosynthesis of secondary metabolites - Actinobacillus pleuropneumoniae AP76 (serotype 7)
KEGG pathway apa01110

Modules complete in this genome
* Valine/isoleucine biosynthesis, pyruvate => valine / 2-oxobutanoate => isoleucine (M00019)
* Cysteine biosynthesis, serine => cysteine (M00021)
* Shikimate pathway, phosphoenolpyruvate + erythrose-4P => chorismate (M00022)
* Tryptophan biosynthesis, chorismate => tryptophan (M00023)
* Histidine biosynthesis, PRPP => histidine (M00026)
* Menaquinone biosynthesis, chorismate (+ polyprenyl-PP) => menaquinol (M00116)
* Ubiquinone biosynthesis, prokaryotes, chorismate (+ polyprenyl-PP) => ubiquinol (M00117)
* Threonine biosynthesis, aspartate => homoserine => threonine (M00018)
* Heme biosynthesis, plants and bacteria, glutamate => heme (M00121)
* Leucine biosynthesis, 2-oxoisovalerate => 2-oxoisocaproate (M00432)
* Siroheme biosynthesis, glutamyl-tRNA => siroheme (M00846)
* dTDP-L-Rha biosynthesis, Glc-1P => dTDP-L-Rha (M00793)
